One subsystem of Path2Models BMID000000141382, a genome-scale metabolic model of Corynebacterium urealyticum (strain ATCC 43042 / DSM 7109): 21 reactions and 28 genes.
The model assigns no subsystems; reactions are grouped by the KEGG pathway of their KEGG reaction, so a group may be only a fragment of its pathway. Arrows are two-way because the pipeline did not curate directions.

- H(+) + 2 pyruvate ⇌ CO(2) + 2-acetyllactate in the intracellular. pyruvate:pyruvate acetaldehydetransferase (decarboxylating) (EC 2.2.1.6, 4.1.3.18), encoded by cur_0753 or cur_0754 or MetaCyc_GJ8Y_766_MONOMER or MetaCyc_GJ8Y_767_MONOMER.
- H(+) + 2-acetyllactate + NADPH ⇌ NADP(+) + 2,3-dihydroxy-3-methylbutanoate in the intracellular. 2,3-Dihydroxy-3-methylbutanoate:NADP+ oxidoreductase (isomerizing) (EC 1.1.1.86), encoded by cur_0755 or MetaCyc_GJ8Y_768_MONOMER.
- 2,3-dihydroxy-3-methylbutanoate ⇌ H2O + 3-methyl-2-oxobutanoate in the intracellular. 2,3-Dihydroxy-3-methylbutanoate hydro-lyase (EC 4.2.1.9), encoded by cur_0750 or MetaCyc_GJ8Y_763_MONOMER.
- 3-methyl-2-oxobutanoate + L-glutamate ⇌ L-valine zwitterion + 2-oxoglutarate in the intracellular. L-Valine:2-oxoglutarate aminotransferase (EC 2.6.1.42, 2.6.1.6), encoded by cur_1244 or cur_1835 or MetaCyc_GJ8Y_1273_MONOMER.
- (6R)-5,10-methylenetetrahydrofolate + H2O + 3-methyl-2-oxobutanoate ⇌ (6S)-5,6,7,8-tetrahydrofolate + 2-dehydropantoate in the intracellular. 5,10-Methylenetetrahydrofolate:3-methyl-2-oxobutanoate hydroxymethyltransferase (EC 2.1.2.11), encoded by cur_1294 or MetaCyc_GJ8Y_1323_MONOMER.
- H(+) + NADPH + 2-dehydropantoate ⇌ NADP(+) + (R)-pantoate in the intracellular. (R)-Pantoate:NADP+ 2-oxidoreductase (EC 1.1.1.169), encoded by cur_1284 or MetaCyc_GJ8Y_1313_MONOMER.
- H(+) + diphosphate(3-) + AMP + (R)-pantothenate ⇌ beta-alanine zwitterion + ATP + (R)-pantoate in the intracellular. (R)-Pantoate:beta-alanine ligase (AMP-forming) (EC 6.3.2.1), encoded by cur_1693 or MetaCyc_GJ8Y_1742_MONOMER.
- H(+) + L-aspartate(1-) ⇌ CO(2) + beta-alanine zwitterion in the intracellular. L-aspartate 1-carboxy-lyase (beta-alanine-forming) (EC 4.1.1.11, 4.1.1.15), encoded by cur_1692 or MetaCyc_GJ8Y_1741_MONOMER.
- H2O + (R)-pantothenate ⇌ beta-alanine zwitterion + (R)-pantoate in the intracellular. Pantothenate amidohydrolase (EC 3.5.1.22), encoded by cur_1693.
- H(+) + diphosphate(3-) + AMP + (R)-4'-phosphopantothenate ⇌ beta-alanine zwitterion + (R)-4-phosphonatopantoate + ATP in the intracellular. (R)-4-phosphopantoate:beta-alanine ligase (AMP-forming) (EC 6.3.2.36), encoded by MetaCyc_GJ8Y_997_MONOMER.
- H(+) + N-[(R)-4-phosphonatopantothenoyl]-L-cysteinate ⇌ CO(2) + D-pantetheine 4'-phosphate in the intracellular. N-[(R)-4'-Phosphopantothenoyl]-L-cysteine carboxy-lyase (EC 4.1.1.36), encoded by cur_0974 or MetaCyc_GJ8Y_997_MONOMER.
- H(+) + D-pantetheine 4'-phosphate + ADP ⇌ pantetheine + ATP in the intracellular. ATP:pantothenate 4'-phosphotransferase (EC 2.7.1.33, 2.7.1.34), encoded by cur_0603.
- H(+) + ATP + D-pantetheine 4'-phosphate ⇌ diphosphate(3-) + 3'-dephospho-CoA(2-) in the intracellular. ATP:pantetheine-4'-phosphate adenylyltransferase (EC 2.7.7.3), encoded by cur_0785 or MetaCyc_GJ8Y_801_MONOMER.
- H(+) + CoA + ADP ⇌ ATP + 3'-dephospho-CoA(2-) in the intracellular. ATP:dephospho-CoA 3'-phosphotransferase (EC 2.7.1.24), encoded by cur_1132 or MetaCyc_GJ8Y_1160_MONOMER.
- H2O + 3'-dephospho-CoA(2-) ⇌ 2 H(+) + AMP + D-pantetheine 4'-phosphate in the intracellular. Dephospho-CoA nucleotidohydrolase (EC 3.6.1.9), encoded by cur_0785.
- H2O + holo-[acyl-carrier protein] ⇌ apo-[acyl-carrier protein] + D-pantetheine 4'-phosphate in the intracellular. [Acyl-carrier-protein] 4'-pantetheine-phosphohydrolase (EC 3.1.4.14), no gene assigned.
- CoA + apo-[acyl-carrier protein] ⇌ adenosine 3',5'-bisphosphate + holo-[acyl-carrier protein] in the intracellular. CoA:apo-[acyl-carrier-protein] pantetheinephosphotransferase (EC 2.7.8.-, 2.7.8.7), encoded by MetaCyc_GJ8Y_871_MONOMER.
- H(+) + diphosphate(3-) + AMP + N-[(R)-4-phosphonatopantothenoyl]-L-cysteinate ⇌ ATP + (R)-4'-phosphopantothenate + L-cysteine zwitterion in the intracellular. (R)-4'-Phosphopantothenate:L-cysteine ligase (EC 6.3.2.5), encoded by cur_0974.
- (R)-4'-phosphopantothenate + L-cysteine zwitterion + CTP(3-) ⇌ H(+) + diphosphate(3-) + CMP + N-[(R)-4-phosphonatopantothenoyl]-L-cysteinate in the intracellular. (R)-4'-Phosphopantothenate:L-cysteine ligase (EC 6.3.2.5), encoded by cur_0974 or MetaCyc_GJ8Y_997_MONOMER.
- H(+) + N-[(R)-4-phosphonatopantothenoyl]-L-cysteinate + ADP ⇌ ATP + N-[(R)-pantothenoyl]-L-cysteinate in the intracellular. ATP:pantothenate 4'-phosphotransferase (EC 2.7.1.33), encoded by cur_0603.
- H(+) + (R)-4'-phosphopantothenate + ADP ⇌ ATP + (R)-pantothenate in the intracellular. ATP:pantothenate 4'-phosphotransferase (EC 2.7.1.33), encoded by cur_0603 or MetaCyc_GJ8Y_616_MONOMER.

Genes: cur_1244, cur_1835, MetaCyc_GJ8Y_1273_MONOMER, cur_0750, MetaCyc_GJ8Y_763_MONOMER, cur_0753, cur_0754, MetaCyc_GJ8Y_766_MONOMER, MetaCyc_GJ8Y_767_MONOMER, cur_1693, MetaCyc_GJ8Y_1742_MONOMER, cur_1692, MetaCyc_GJ8Y_1741_MONOMER, cur_1132, MetaCyc_GJ8Y_1160_MONOMER, cur_0603, cur_0974, MetaCyc_GJ8Y_997_MONOMER, MetaCyc_GJ8Y_616_MONOMER, cur_1284, MetaCyc_GJ8Y_1313_MONOMER, cur_1294, MetaCyc_GJ8Y_1323_MONOMER, cur_0755, MetaCyc_GJ8Y_768_MONOMER, cur_0785, MetaCyc_GJ8Y_801_MONOMER, MetaCyc_GJ8Y_871_MONOMER

Subsystem: Pantothenate and CoA biosynthesis